One subsystem of EMBL GEMs Brevundimonas bacteroides DSM 4726, a genome-scale metabolic model of Brevundimonas bacteroides DSM 4726: 26 reactions and 20 genes.
The model file names no subsystems; reactions are grouped by the subsystem or pathway that their identifiers have in BiGG, VMH, KEGG or MetaCyc, so a group may be only a fragment of its pathway.

reaction | equation | compartment | EC | gene rule | PMID
4-aminobutyrate transaminase | 4-Aminobutanoate + 2-Oxoglutarate → L-Glutamate + Succinic semialdehyde | cytosol | 2.6.1.19 | WP_029417210.1 | -
N-acetylglutamate synthase | Acetyl-CoA + L-Glutamate → N-Acetyl-L-glutamate + CoA + H+ | cytosol | 2.3.1.1 | WP_029415815.1 | -
Acetylglutamate kinase | N-Acetyl-L-glutamate + ATP → N-Acetyl-L-glutamyl 5-phosphate + ADP | cytosol | 2.7.2.8 | WP_029414941.1 | -
N-acetyl-g-glutamyl-phosphate reductase | N-Acetyl-L-glutamate 5-semialdehyde + NADP+ + Phosphate ⇌ N-Acetyl-L-glutamyl 5-phosphate + H+ + NADPH | cytosol | 1.2.1.38 | WP_029416150.1 | -
Acetylornithine transaminase | N2-Acetyl-L-ornithine + 2-Oxoglutarate ⇌ N-Acetyl-L-glutamate 5-semialdehyde + L-Glutamate | cytosol | 2.6.1.11 | WP_029417210.1 | -
N-acetylornithine deacetylase | N-Acetyl-L-glutamate 5-semialdehyde + H2O → Acetate + L-Glutamate 5-semialdehyde | cytosol | - | WP_051651289.1 | -
L-glutamate 5-semialdehyde dehydratase (spontaneous) | L-Glutamate 5-semialdehyde → 1-Pyrroline-5-carboxylate + H+ + H2O | cytosol | - | none (spontaneous) | -
1-pyrroline-5-carboxylate dehydrogenase | 1-Pyrroline-5-carboxylate + 2 H2O + NAD+ → L-Glutamate + H+ + NADH | cytosol | 1.5.1.12 | WP_051651270.1 | -
Glutamate 5-kinase | ATP + L-Glutamate → ADP + L-Glutamate 5-phosphate | cytosol | 2.7.2.11 | WP_029415996.1 | -
Glutamate-5-semialdehyde dehydrogenase | L-Glutamate 5-phosphate + H+ + NADPH → L-Glutamate 5-semialdehyde + NADP+ + Phosphate | cytosol | 1.2.1.41 | WP_029415995.1 | -
Pyrroline-5-carboxylate reductase | 1-Pyrroline-5-carboxylate + 2 H+ + NADPH → NADP+ + L-Proline | cytosol | 1.5.1.2 | WP_029417981.1 | -
Proline dehydrogenase | FAD + L-Proline → 1-Pyrroline-5-carboxylate + FADH2 + H+ | cytosol | 1.5.99.8 | WP_051651270.1 | -
Succinate-semialdehyde dehydrogenase (NAD) | H2O + NAD+ + Succinic semialdehyde → 2 H+ + NADH + Succinate | cytosol | 1.2.1.24 | WP_029417248.1 | -
Succinate-semialdehyde dehydrogenase (NADP) | H2O + NADP+ + Succinic semialdehyde → 2 H+ + NADPH + Succinate | cytosol | 1.2.1.79 | WP_029415076.1 or WP_029417248.1 | -
Acetylornithine deacetylase | N2-Acetyl-L-ornithine + H2O → Acetate + Ornithine | cytosol | 3.5.1.16 | WP_051651289.1 | -
Ornithine carbamoyltransferase | Carbamoyl phosphate + Ornithine ⇌ L-Citrulline + H+ + Phosphate | cytosol | 2.1.3.3 | WP_029417208.1 | -
Argininosuccinate synthase | L-Aspartate + ATP + L-Citrulline → AMP + N(omega)-(L-Arginino)succinate + H+ + Diphosphate | cytosol | 6.3.4.5 | WP_029418213.1 | -
Argininosuccinate lyase | N(omega)-(L-Arginino)succinate ⇌ L-Arginine + Fumarate | cytosol | 4.3.2.1 | WP_029415879.1 | -
Arginine succinyltransferase | L-Arginine + Succinyl-CoA → CoA + H+ + N2-Succinyl-L-arginine | cytosol | 2.3.1.109 | WP_029415304.1 | -
Succinylarginine dihydrolase | 2 H+ + 2 H2O + N2-Succinyl-L-arginine → CO2 + 2 Ammonium + N2-Succinyl-L-ornithine | cytosol | 3.5.3.23 | WP_029415301.1 or WP_029417210.1 | -
Succinylornithine transaminase | 2-Oxoglutarate + N2-Succinyl-L-ornithine → L-Glutamate + N2-Succinyl-L-glutamate 5-semialdehyde | cytosol | 2.6.1.81 | WP_029415301.1 or WP_029417210.1 | -
Succinylglutamic semialdehyde dehydrogenase | H2O + NAD+ + N2-Succinyl-L-glutamate 5-semialdehyde → 2 H+ + NADH + N2-Succinyl-L-glutamate | cytosol | 1.2.1.71 | WP_029415303.1 | -
Succinylglutamate desuccinylase | H2O + N2-Succinyl-L-glutamate → L-Glutamate + Succinate | cytosol | 3.5.1.96 | - | -
Ornithine Decarboxylase | H+ + Ornithine → CO2 + Putrescine | cytosol | 4.1.1.17 | WP_029414815.1 | -
Ornithine transaminase | 2-Oxoglutarate + Ornithine → L-Glutamate + L-Glutamate 5-semialdehyde | cytosol | 2.6.1.13 | WP_029417210.1 | -
Carbamoyl-phosphate synthase (glutamine-hydrolysing) | 2 ATP + L-Glutamine + H2O + Bicarbonate → 2 ADP + Carbamoyl phosphate + L-Glutamate + 2 H+ + Phosphate | cytosol | 6.3.5.5 | WP_029414965.1 or WP_029414972.1 or (WP_029414965.1 and WP_029414972.1) | -

Subsystem: Arginine and proline metabolism